AGORA2 Staphylococcus aureus M0792: Peptide metabolism
Organism: Staphylococcus aureus M0792
18 reactions and 3 genes.

1. Hydrolysis of L-alanyl-L-aspartate, EC 3.4.11.23
   L-alanyl-L-aspartate + Water <=> L-alanine + L-aspartate  (cytosol)
   Genes: B462_RS13655 or B462_RS08460 or B462_RS11745

2. Hydrolysis of L-alanyl-L-glutamine, EC 3.4.11.23
   L-alanyl-L-glutamine + Water <=> L-alanine + L-glutamine  (cytosol)
   Genes: B462_RS13655 or B462_RS08460 or B462_RS11745

3. Hydrolysis of L-alanyl-L-glutamate, EC 3.4.11.23
   L-alanyl-L-glutamate + Water <=> L-alanine + L-glutamate  (cytosol)
   Genes: B462_RS13655 or B462_RS08460 or B462_RS11745

4. Hydrolysis of L-alanylglycine, EC 3.4.11.23
   L-alanylglycine + Water <=> L-alanine + Glycine  (cytosol)
   Genes: B462_RS13655 or B462_RS08460 or B462_RS11745

5. Hydrolysis of L-alanyl-L-histidine, EC 3.4.11.23
   L-alanyl-L-histidine + Water <=> L-alanine + L-histidine  (cytosol)
   Genes: B462_RS13655 or B462_RS08460 or B462_RS11745

6. Hydrolysis of L-alanyl-L-leucine, EC 3.4.11.23
   L-alanyl-L-leucine + Water <=> L-alanine + L-leucine  (cytosol)
   Genes: B462_RS13655 or B462_RS08460 or B462_RS11745

7. Hydrolysis of L-alanyl-L-threonine, EC 3.4.11.23
   L-alanyl-L-threonine + Water <=> L-alanine + L-threonine  (cytosol)
   Genes: B462_RS13655 or B462_RS08460 or B462_RS11745

8. Hydrolysis of L-methionyl-L-alanine, EC 3.4.11.23
   Water + L-methionyl-L-alanine <=> L-alanine + L-methionine  (cytosol)
   Genes: B462_RS13655 or B462_RS08460 or B462_RS11745

9. Hydrolysis of Glycyl-L-methionine, EC 3.4.11.23
   Glycyl-L-methionine + Water <=> Glycine + L-methionine  (cytosol)
   Genes: B462_RS13655 or B462_RS08460 or B462_RS11745

10. Hydrolysis of Glycyl-L-asparagine, EC 3.4.11.23
   Glycyl-L-asparagine + Water <=> L-asparagine + Glycine  (cytosol)
   Genes: B462_RS13655 or B462_RS08460 or B462_RS11745

11. Hydrolysis of Glycyl-L-aspartate, EC 3.4.11.23
   Glycyl-L-aspartate + Water <=> L-aspartate + Glycine  (cytosol)
   Genes: B462_RS13655 or B462_RS08460 or B462_RS11745

12. Hydrolysis of Glycyl-L-glutamine, EC 3.4.11.23
   Glycyl-L-glutamine + Water <=> L-glutamine + Glycine  (cytosol)
   Genes: B462_RS13655 or B462_RS08460 or B462_RS11745

13. Hydrolysis of Glycyl-L-glutamate, EC 3.4.11.23
   Glycyl-L-glutamate + Water <=> L-glutamate + Glycine  (cytosol)
   Genes: B462_RS13655 or B462_RS08460 or B462_RS11745

14. Hydrolysis of Glycylleucine, EC 3.4.11.2
   Glycylleucine + Water <=> Glycine + L-leucine  (cytosol)
   Genes: B462_RS13655 or B462_RS08460 or B462_RS11745

15. Hydrolysis of Glycylphenylalanine, EC 3.4.11.2
   Glycylphenylalanine + Water <=> Glycine + L-phenylalanine  (cytosol)
   Genes: B462_RS13655 or B462_RS08460 or B462_RS11745

16. Hydrolysis of Prolylglycine, EC 3.4.13.18
   Glycylproline + Water <=> Glycine + L-proline  (cytosol)
   Genes: B462_RS13655 or B462_RS08460 or B462_RS11745

17. Hydrolysis of Glycyl-L-tyrosine, EC 3.4.11.23
   Glycyl-L-tyrosine + Water <=> Glycine + L-tyrosine  (cytosol)
   Genes: B462_RS13655 or B462_RS08460 or B462_RS11745

18. Gly-Cys aminopeptidase
   Gly-Cys + Water => L-cysteine + Glycine  (cytosol)
   Genes: B462_RS13655 or B462_RS08460 or B462_RS11745